One subsystem of AGORA2 Streptococcus oralis Uo5, a genome-scale metabolic model of Streptococcus oralis Uo5, version 2.01: 15 reactions and 15 genes.

reaction | equation | compartment | EC | gene rule | PMID
acetate kinase | Acetate + ATP ⇌ Acetyl phosphate + ADP | cytosol | 2.7.2.1 | g.3717.peg.956 | -
phosphotransacetylase | Acetyl-CoA + phosphate ⇌ Acetyl phosphate + CoA | cytosol | 2.3.1.8 | g.3717.peg.1208 | -
alcohol dehydrogenase (glycerol) | D-Glyceraldehyde + H+ + NADH ⇌ Glycerol + NAD+ | cytosol | 1.1.1.1 | g.3717.peg.699 or g.3717.peg.1420 | -
Lactaldehyde Dehydrogenase | H2O + (S)-lactaldehyde + NAD+ → 2 H+ + L-lactate + NADH | cytosol | 1.2.1.22 | g.3717.peg.401 | -
S lactate acetaldehyde lyase formate forming | L-lactate → Acetaldehyde + Formate | cytosol | - | g.3717.peg.1304 | -
acetaldehyde dehydrogenase (acetylating) | Acetaldehyde + CoA + NAD+ ⇌ Acetyl-CoA + H+ + NADH | cytosol | 1.2.1.10 | g.3717.peg.699 | -
Acetyl-CoA:carbon-dioxide ligase (ADP-forming) | Acetyl-CoA + Carboxybiotin-carboxyl-carrier protein → Holocarboxylase (biotin covalent bound to Lys residue of apoC) + Malonyl-CoA | cytosol | 6.4.1.2 | g.3717.peg.534 and g.3717.peg.578 | -
L-Lactate dehydrogenase, irreversible | 2 Ferricytochrome c + L-lactate → 2 Ferrocytochrome C + 2 H+ + Pyruvate | cytosol | - | g.3717.peg.1560 | -
pyruvate formate lyase | CoA + Pyruvate → Acetyl-CoA + Formate | cytosol | 2.3.1.54 | g.3717.peg.593 or g.3717.peg.688 | -
pyruvate oxidase | H+ + O2 + phosphate + Pyruvate → Acetyl phosphate + CO2 + Hydrogen peroxide | cytosol | 1.2.3.3 | g.3717.peg.47 | -
L-Lactate dehydrogenase (ubiquinone) | L-lactate + Ubiquinone-8 → Pyruvate + Ubiquinol-8 | cytosol | 1.1.2.3 | g.3717.peg.1560 | -
L-Lactate dehydrogenase (menaquinone) | L-lactate + Menaquinone 8 → Menaquinol 8 + Pyruvate | cytosol | 1.1.2.3 | g.3717.peg.1560 | -
phosphoenolpyruvate carboxylase, reversible | H+ + Oxaloacetate + phosphate ⇌ CO2 + H2O + Phosphoenolpyruvate | cytosol | 4.1.1.31 | g.3717.peg.549 | -
Hydroxyacylglutathione Hydrolase | H2O + (R)-S-lactoylglutathionate(1-) → Reduced glutathione + H+ + D-lactate | cytosol | 3.1.2.6 | g.3717.peg.842 | -
Lactoylglutathione Lyase | Reduced glutathione + methylglyoxal → (R)-S-lactoylglutathionate(1-) | cytosol | 4.4.1.5 | g.3717.peg.791 | -

Genes: g.3717.peg.699, g.3717.peg.534, g.3717.peg.578, g.3717.peg.956, g.3717.peg.1420, g.3717.peg.842, g.3717.peg.1304, g.3717.peg.401, g.3717.peg.791, g.3717.peg.1560, g.3717.peg.593, g.3717.peg.688, g.3717.peg.549, g.3717.peg.1208, g.3717.peg.47

Subsystem: Pyruvate metabolism